One subsystem of EMBL GEMs Actinomyces neuii subsp neuii DSM 8576, a genome-scale metabolic model of Actinomyces neuii subsp neuii DSM 8576: 4 reactions and 4 genes.
The model file names no subsystems; reactions are grouped by the subsystem or pathway that their identifiers have in BiGG, VMH, KEGG or MetaCyc, so a group may be only a fragment of its pathway.

reaction | equation | compartment | EC | gene rule | PMID
Glutaminase | L-Glutamine + H2O => L-Glutamate + Ammonium | cytosol | 6.3.5.5 | WP_024332308.1 | -
Glutamate dehydrogenase  NAD | L-Glutamate + H2O + NAD+ => 2-Oxoglutarate + H+ + NADH + Ammonium | cytosol | 1.4.1.4 | WP_024332212.1 | -
Glutamate dehydrogenase (NADP) | L-Glutamate + H2O + NADP+ <=> 2-Oxoglutarate + H+ + NADPH + Ammonium | cytosol | 1.4.1.4 | WP_024331775.1 or WP_024332212.1 | -
Glutaminase | L-Glutamine + H2O => L-Glutamate + Ammonium | periplasm | 6.3.5.5 | WP_024331457.1 | -

Subsystem: Glutamate metabolism